One subsystem of Recon3D_consistent (saracardoso/Metabolic_Models), a genome-scale metabolic model of Homo sapiens: 229 reactions and 29 genes (part 2 of 2).
The model file names no subsystems; reactions are grouped by the subsystem or pathway that their identifiers have in BiGG, VMH, KEGG or MetaCyc, so a group may be only a fragment of its pathway.

128. Lecithin-Cholesterol Acyltransferase, Formation of 1-Docosatetraenoylglycerophosphocholine (Delta 7, 10, 13, 16)
   Chsterol c + Phosphatidylcholine (homo sapiens) => 1-Docosatetraenoylglycerophosphocholine (Delta 7, 10, 13, 16), Sn1-Lpc (22:4) + Cholesterol ester (from FULLR2)  (extracellular space)
   Genes: LCAT

129. Lecithin-Cholesterol Acyltransferase, Formation of 1-Docosahexenoylglycerophosphocholine (Delta 4, 7, 10, 13, 16, 19)
   Chsterol c + Phosphatidylcholine (homo sapiens) => 1-Docosahexenoylglycerophosphocholine (Delta 4, 7, 10, 13, 16, 19), Sn1-Lpc (22:6) + Cholesterol ester (from FULLR2)  (extracellular space)
   Genes: LCAT

130. Lecithin-Cholesterol Acyltransferase, Formation of 1-Docosatetraenoyglycerophosphoethanolamine (22:4, Delta 7, 10, 13, 16)
   Chsterol c + Phosphatidylethanolamine (homo sapiens) => 1-Docosatetraenoyglycerophosphoethanolamine (22:4, Delta 7, 10, 13, 16) + Cholesterol ester (from FULLR2)  (extracellular space)
   Genes: LCAT

131. Lecithin-Cholesterol Acyltransferase, Formation of 1-Dihomo-Linolenoylglycerophosphoethanolamine (20:3, Delta 8, 11, 14)
   Chsterol c + Phosphatidylethanolamine (homo sapiens) => 1-Dihomo-Linolenoylglycerophosphoethanolamine (20:3, Delta 8, 11, 14) + Cholesterol ester (from FULLR2)  (extracellular space)
   Genes: LCAT

132. Lecithin-Cholesterol Acyltransferase, Formation of 1-Didecanoylglycerophosphoethanolamine (C12:0 Pe)
   Chsterol c + Phosphatidylethanolamine (homo sapiens) => 1-Didecanoylglycerophosphoethanolamine (C12:0 Pe) + Cholesterol ester (from FULLR2)  (extracellular space)
   Genes: LCAT

133. Lecithin-Cholesterol Acyltransferase, Formation of 1-Myristoylglycerophosphoethanolamine (C14:0 Pe)
   Chsterol c + Phosphatidylethanolamine (homo sapiens) => 1-Myristoylglycerophosphoethanolamine (C14:0 Pe) + Cholesterol ester (from FULLR2)  (extracellular space)
   Genes: LCAT

134. Lecithin-Cholesterol Acyltransferase, Formation of 1-Tridecanoylglycerophosphoethanolamine (C13:0 Pe)
   Chsterol c + Phosphatidylethanolamine (homo sapiens) => 1-Tridecanoylglycerophosphoethanolamine (C13:0 Pe) + Cholesterol ester (from FULLR2)  (extracellular space)
   Genes: LCAT

135. Lecithin-Cholesterol Acyltransferase, Formation of 1-Dihomo-Linolenoylglycerophosphocholine (20:3, Delta 8, 11, 14)
   Chsterol c + Phosphatidylcholine (homo sapiens) => 1-Dihomo-Linolenoylglycerophosphocholine (20:3, Delta 8, 11, 14), Lysopc A C20:3 + Cholesterol ester (from FULLR2)  (extracellular space)
   Genes: LCAT

136. Lecithin-Cholesterol Acyltransferase, Formation of 1-1-Lignocericylglycerophosphocholine (24:0)
   Chsterol c + Phosphatidylcholine (homo sapiens) => 1-Lignocericylglycerophosphocholine (24:0), Lysopc A C24 + Cholesterol ester (from FULLR2)  (extracellular space)
   Genes: LCAT

137. Lecithin-Cholesterol Acyltransferase, Formation of Lysopc A C28:1 (Delta 5)
   Chsterol c + Phosphatidylcholine (homo sapiens) => Lysopc A C28:1 (Delta 5) + Cholesterol ester (from FULLR2)  (extracellular space)
   Genes: LCAT

138. Lecithin-Cholesterol Acyltransferase, Formation of 1-Myristoylglycerophosphocholine
   Chsterol c + Phosphatidylcholine (homo sapiens) => 1-Myristoylglycerophosphocholine + Cholesterol ester (from FULLR2)  (extracellular space)
   Genes: LCAT

139. Lecithin-Cholesterol Acyltransferase, Formation of 1-Oleoylglycerophosphocholine (Delta 9)
   Chsterol c + Phosphatidylcholine (homo sapiens) => 1-Oleoylglycerophosphocholine (Delta 9) + Cholesterol ester (from FULLR2)  (extracellular space)
   Genes: LCAT

140. Lecithin-Cholesterol Acyltransferase, Formation of 1-Palmitoylglycerophosphocholine
   Chsterol c + Phosphatidylcholine (homo sapiens) => 1-Palmitoylglycerophosphocholine + Cholesterol ester (from FULLR2)  (extracellular space)
   Genes: LCAT

141. Lecithin-Cholesterol Acyltransferase, Formation of 1-Eicosatrienoylglycerophosphocholine (Delta 11, 14, 17)
   Chsterol c + Phosphatidylcholine (homo sapiens) => 1-Eicosatrienoylglycerophosphocholine (Delta 11, 14, 17) + Cholesterol ester (from FULLR2)  (extracellular space)
   Genes: LCAT

142. Lecithin-Cholesterol Acyltransferase, Formation of 1-Heptadecanoylglycerophosphocholine
   Chsterol c + Phosphatidylcholine (homo sapiens) => 1-Heptadecanoylglycerophosphocholine + Cholesterol ester (from FULLR2)  (extracellular space)
   Genes: LCAT

143. Lecithin-Cholesterol Acyltransferase, Formation of 1-Palmitoylglycerophosphoinositol
   Chsterol c + Phosphatidylinositol (homo sapiens) => 1-Palmitoylglycerophosphoinositol + Cholesterol ester (from FULLR2)  (extracellular space)
   Genes: LCAT

144. Lecithin-Cholesterol Acyltransferase, Formation of 1-Linoleoylglycerophosphocholine (Delta 9, 12)
   Chsterol c + Phosphatidylcholine (homo sapiens) => 1-Linoleoylglycerophosphocholine (Delta 9,12) + Cholesterol ester (from FULLR2)  (extracellular space)
   Genes: LCAT

145. Lecithin-Cholesterol Acyltransferase, Formation of 1-Stearoylglycerophosphoethanolamine
   Chsterol c + Phosphatidylethanolamine (homo sapiens) => 1-Stearoylglycerophosphoethanolamine + Cholesterol ester (from FULLR2)  (extracellular space)
   Genes: LCAT

146. Lecithin-Cholesterol Acyltransferase, Formation of 1-Stearoylglycerophosphoinositol
   Chsterol c + Phosphatidylinositol (homo sapiens) => 1-Stearoylglycerophosphoinositol + Cholesterol ester (from FULLR2)  (extracellular space)
   Genes: LCAT

147. Hydrolysis of 1-Linoleoyl-Cholesterol, Cholesterol-Ester (18:2, Delta 9, 12)
   H2O + 1-Linoleoyl-Cholesterol, Cholesterol-Ester (18:2, Delta 9, 12) => Chsterol c + H+ + Linoleic acid (all cis C18:2) n-6  (lysosome)
   Genes: LIPA or CEL

148. Hydrolysis of Cholesteryl Docosahexanoate, Cholesterol-Ester (22:6, Delta 4, 7, 10, 13, 16, 19)
   H2O + Cholesteryl Docosahexanoate, Cholesterol-Ester (22:6, Delta 4,7,10,13,16,19) => Chsterol c + Cervonic acid, C22:6 n-3 + H+  (lysosome)
   Genes: LIPA or CEL

149. Formation of Mevalonate-Lactone
   H+ + R Mevalonate => H2O + Mevalonate-Lactone  (cytosol)

150. Farnesyl-Diphosphate:Farnesyl-Diphosphate Farnesyltransferase
   Presqualene Diphosphate + Diphosphate <=> 2 Farnesyl diphosphate  (cytosol)
   Genes: FDFT1

151. Presqualene-Diphosphate Diphosphate-Lyase (Reducing, Squalene-Forming)
   Presqualene Diphosphate + H+ + NADPH => NADP+ + Diphosphate + Squalene  (cytosol)
   Genes: FDFT1

152. Squalene monooxygenase, EC 1.14.13.132, 1.14.99.7, 1.14.14.17
   H+ + NADPH + O2 + Squalene => S Squalene 2 3 epoxide + H2O + NADP+  (cytosol)
   Genes: SQLE

153. RE2407C
   H+ + Lanosterol + NADPH <=> 24,25-Dihydrolanosterol + NADP+  (cytosol)

154. RE3180C
   3 24,25-Dihydrolanosterol + CO2 <=> 3 4,4-dimethylcholesta-8(9),14-dien-3beta-ol + 4 One Carbon Unit + 2 H2O  (cytosol)

155. Delta14-Sterol Reductase
   4,4-dimethylcholesta-8(9),14-dien-3beta-ol + H+ + NADPH <=> 4,4-dimethylcholesta-8(9)-en-3beta-ol + NADP+  (cytosol)
   Genes: TM7SF2

156. Methylsterol Monooxygenase
   4,4-dimethylcholesta-8(9)-en-3beta-ol + H+ + NADPH + O2 => 4'-Hydroxymethyl-4'-Methyl-5'-Cholesta-8-En-3'-Ol + H2O + NADP+  (cytosol)
   Genes: MSMO1 or FAXDC2

157. Methylsterol Monooxygenase
   4'-Hydroxymethyl-4'-Methyl-5'-Cholesta-8-En-3'-Ol + H+ + NADPH + O2 => 4'-Formyl-4'-Methyl-5'-Cholesta-8-En-3'-Ol + 2 H2O + NADP+  (cytosol)
   Genes: MSMO1 or FAXDC2

158. Methylsterol Monooxygenase
   4'-Formyl-4'-Methyl-5'-Cholesta-8-En-3'-Ol + H+ + NADPH + O2 => 4'-Carboxy-4'-Methyl-5'-Cholesta-8-En-3'-Ol + H2O + NADP+  (cytosol)
   Genes: MSMO1 or FAXDC2

159. 3Beta-Hydroxysteroid-4Alpha-Carboxylate 3-Dehydrogenase (Decarboxylating)
   4'-Carboxy-4'-Methyl-5'-Cholesta-8-En-3'-Ol + NADP+ => 4'-Methyl-5'-Cholesta-8-En-3-One + CO2 + H+ + NADPH  (cytosol)
   Genes: NSDHL

160. 3Beta-Hydroxysteroid 3-Dehydrogenase
   4'-Methyl-5'-Cholesta-8-En-3-One + H+ + NADPH => 4'-Methyl-Cholesta-8-Enol + NADP+  (cytosol)
   Genes: HSD17B7

161. Methylsterol Monooxygenase
   4'-Methyl-Cholesta-8-Enol + H+ + NADPH + O2 => 4Alpha-Hydroxymethyl-5Alpha-Cholesta-8-En-3Beta-Ol + H2O + NADP+  (cytosol)
   Genes: MSMO1 or FAXDC2

162. Methylsterol Monooxygenase
   4Alpha-Hydroxymethyl-5Alpha-Cholesta-8-En-3Beta-Ol + H+ + NADPH + O2 => 4Alpha-Formyl-5Alpha-Cholesta-8-En-3Beta-Ol + 2 H2O + NADP+  (cytosol)
   Genes: MSMO1 or FAXDC2

163. Methylsterol Monooxygenase
   4Alpha-Formyl-5Alpha-Cholesta-8-En-3Beta-Ol + H+ + NADPH + O2 => 4'-Carboxy-5'-Cholesta-8-En-3'-Ol + H2O + NADP+  (cytosol)
   Genes: MSMO1 or FAXDC2

164. 3Beta-Hydroxysteroid-4Alpha-Carboxylate 3-Dehydrogenase (Decarboxylating)
   4'-Carboxy-5'-Cholesta-8-En-3'-Ol + NADP+ => 5Alpha-Cholest-8-En-3-One + CO2 + H+ + NADPH  (cytosol)
   Genes: NSDHL

165. 3Beta-Hydroxysteroid 3-Dehydrogenase
   5Alpha-Cholest-8-En-3-One + H+ + NADPH => NADP+ + 5alpha-cholest-8-en-3beta-ol  (cytosol)
   Genes: HSD17B7

166. 5alpha-cholest-7-en-3beta-ol delta7-delta8-isomerase, EC 5.3.3.5
   5alpha-cholest-8-en-3beta-ol <=> 5alpha-Cholest-7-en-3beta-ol  (cytosol)
   Genes: EBP

167. HMR 1557
   H+ + 5alpha-Cholest-7-en-3beta-ol + NADH + O2 => Cholesta-5,7-dien-3beta-ol + 2 H2O + NAD+  (cytosol)
   Genes: SC5D

168. Cholesterol:NADP+ Delta7-Oxidoreductase
   Cholesta-5,7-dien-3beta-ol + H+ + NADPH => Chsterol c + NADP+  (cytosol)
   Genes: DHCR7

169. Esterification of Cholesterol to Cholesterol Ester
   Rtotalcoa c + Chsterol c => CoA + Cholesterol ester (from FULLR2)  (cytosol)
   Genes: SOAT2 or SOAT1

170. Sterol O-acyltransferase (acyl-Coenzyme A: cholesterol acyltransferase) 1
   R group 2 Coenzyme A homo sapiens + Chsterol c => CoA + Cholesterol ester  (cytosol)
   Genes: SOAT1

171. Lathosterol, NADPH:oxygen 5-oxidoreductase, EC 1.14.21.6
   H+ + 5alpha-Cholest-7-en-3beta-ol + NADPH + O2 => Cholesta-5,7-dien-3beta-ol + 2 H2O + NADP+  (cytosol)
   Genes: SC5D

172. Sterol 14Alpha-Demethylase
   24,25-Dihydrolanosterol + H+ + NADPH + O2 => 4,4-Dimethyl-14Alpha-Hydroxymethyl-5Alpha-Cholest-8-En-3Beta-Ol + H2O + NADP+  (cytosol)
   Genes: CYP51A1

173. Sterol 14Alpha-Demethylase
   4,4-Dimethyl-14Alpha-Hydroxymethyl-5Alpha-Cholest-8-En-3Beta-Ol + H+ + NADPH + O2 => 4,4-Dimethyl-14Alpha-Formyl-5Alpha-Cholest-8-En-3Beta-Ol + 2 H2O + NADP+  (cytosol)
   Genes: CYP51A1

174. Sterol 14Alpha-Demethylase
   4,4-Dimethyl-14Alpha-Formyl-5Alpha-Cholest-8-En-3Beta-Ol + NADPH + O2 => 4,4-Dimethyl-5Alpha-Cholesta-8,14-Dien-3Beta-Ol + Formate + H2O + NADP+  (cytosol)
   Genes: CYP51A1

175. Delta14-Sterol Reductase
   4,4-Dimethyl-5Alpha-Cholesta-8,14-Dien-3Beta-Ol + H+ + NADPH => 4,4-dimethylcholesta-8(9)-en-3beta-ol + NADP+  (cytosol)
   Genes: LBR or TM7SF2

176. Lecithin-Cholesterol Acyltransferase, Formation of 1-Oleoylglycerophosphoethanolamine (Delta 9)
   Chsterol c + Phosphatidylethanolamine (homo sapiens) => 1-Oleoylglycerophosphoethanolamine (Delta 9) + Cholesterol ester (from FULLR2)  (extracellular space)
   Genes: LCAT

177. Lecithin-Cholesterol Acyltransferase, Formation of 1-Palmitoleoylglycerophosphocholine (Delta 9)
   Chsterol c + Phosphatidylcholine (homo sapiens) => 1-Palmitoleoylglycerophosphocholine (Delta 9) + Cholesterol ester (from FULLR2)  (extracellular space)
   Genes: LCAT

178. Lecithin-Cholesterol Acyltransferase, Formation of 1-Palmitoylglycerophosphoethanolamine
   Chsterol c + Phosphatidylethanolamine (homo sapiens) => 1-Palmitoylglycerophosphoethanolamine + Cholesterol ester (from FULLR2)  (extracellular space)
   Genes: LCAT

179. Lecithin-Cholesterol Acyltransferase, Formation of 1-Stearoylglycerophosphocholine
   Chsterol c + Phosphatidylcholine (homo sapiens) => 1-Stearoylglycerophosphocholine + Cholesterol ester (from FULLR2)  (extracellular space)
   Genes: LCAT

180. Lecithin-Cholesterol Acyltransferase, Formation of 2-Linoleoylglycerophosphocholine
   Chsterol c + Phosphatidylcholine (homo sapiens) => 2-Linoleoylglycerophosphocholine + Cholesterol ester (from FULLR2)  (extracellular space)
   Genes: LCAT

181. Lecithin-Cholesterol Acyltransferase, Formation of 2-Linoleoylglycerophosphoethanolamine
   Chsterol c + Phosphatidylethanolamine (homo sapiens) => 2-Linoleoylglycerophosphoethanolamine + Cholesterol ester (from FULLR2)  (extracellular space)
   Genes: LCAT

182. Lecithin-Cholesterol Acyltransferase, Formation of 2-Palmitoylglycerophosphocholine
   Chsterol c + Phosphatidylcholine (homo sapiens) => 2-Palmitoylglycerophosphocholine + Cholesterol ester (from FULLR2)  (extracellular space)
   Genes: LCAT

183. Lecithin-Cholesterol Acyltransferase, Formation of Cholesterol-Ester (18:3)
   Chsterol c + Phosphatidylcholine (homo sapiens) => Lysophosphatidylcholine (homo sapiens) + 1-Gamma-Linolenoyl-Cholesterol, Cholesterol-Ester (18:3, Delta 6, 9, 12)  (extracellular space)
   Genes: LCAT

184. Lecithin-Cholesterol Acyltransferase, Formation of Cholesterol-Ester (18:1)
   Chsterol c + Phosphatidylcholine (homo sapiens) => Lysophosphatidylcholine (homo sapiens) + 1-Vaccenoyl-Cholesterol, Cholesterol-Ester (18:1, Delta 11)  (extracellular space)
   Genes: LCAT

185. Lecithin-Cholesterol Acyltransferase, Formation of 1-Arachidonoylglycerophosphocholine
   Chsterol c + Phosphatidylcholine (homo sapiens) => 1-Arachidonoyl-Glycero-3-Phosphocholine + Cholesterol ester (from FULLR2)  (extracellular space)
   Genes: LCAT

186. Lecithin-Cholesterol Acyltransferase, Formation of 1-Octadeca-Trienoylglycerophosphocholine
   Chsterol c + Phosphatidylcholine (homo sapiens) => 1-Octadeca-Trienoylglycerophosphocholine, Sn1-Lpc (18:3, Delta 9, 12, 15) + Cholesterol ester (from FULLR2)  (extracellular space)
   Genes: LCAT

187. Lecithin-Cholesterol Acyltransferase, Formation of 1-NoNADecanoylglycerophosphocholine
   Chsterol c + Phosphatidylcholine (homo sapiens) => 1-Nonadecanoylglycerophosphocholine, Sn1-Lpc (19:0) + Cholesterol ester (from FULLR2)  (extracellular space)
   Genes: LCAT

188. Lecithin-Cholesterol Acyltransferase, Formation of 1-Eicosapentenoylglycerophosphocholine (Delta 5, 8, 11, 14, 17)
   Chsterol c + Phosphatidylcholine (homo sapiens) => 1-Eicosapentenoylglycerophosphocholine (Delta 5, 8, 11, 14, 17), Sn1-Lpc (20:5) + Cholesterol ester (from FULLR2)  (extracellular space)
   Genes: LCAT

189. Lecithin-Cholesterol Acyltransferase, Formation of 1-Docosapentenoylglycerophosphocholine (Delta 7, 10, 13, 16, 19)
   Chsterol c + Phosphatidylcholine (homo sapiens) => 1-Docosapentenoylglycerophosphocholine (Delta 7, 10, 13, 16, 19), Sn1-Lpc (22:5)-W3 + Cholesterol ester (from FULLR2)  (extracellular space)
   Genes: LCAT

190. Lecithin-Cholesterol Acyltransferase, Formation of 1-Docosapentenoylglycerophosphocholine (Delta 4, 7, 10, 13, 16)
   Chsterol c + Phosphatidylcholine (homo sapiens) => 1-Docosapentenoylglycerophosphocholine (Delta 4, 7, 10, 13, 16), Sn1-Lpc (22:5)-W6 + Cholesterol ester (from FULLR2)  (extracellular space)
   Genes: LCAT

191. Lecithin-Cholesterol Acyltransferase, Formation of 1-Arachidonoylglycerophosphoethanolamine
   Chsterol c + Phosphatidylethanolamine (homo sapiens) => 1-Arachidonoyl-Sn-Glycero-3-Phosphoethanolamine + Cholesterol ester (from FULLR2)  (extracellular space)
   Genes: LCAT

192. Lecithin-Cholesterol Acyltransferase, Formation of 1-Eicosatrienoylglycerophosphoethanolamine (Delta 11, 14, 17)
   Chsterol c + Phosphatidylethanolamine (homo sapiens) => 1-Eicosatrienoylglycerophosphoethanolamine (Delta 11, 14, 17), Lpe (20:3) + Cholesterol ester (from FULLR2)  (extracellular space)
   Genes: LCAT

193. Lecithin-Cholesterol Acyltransferase, Formation of 1-Docosahexenoylglyceroethanolamine (Delta 4, 7, 10, 13, 16, 19)
   Chsterol c + Phosphatidylethanolamine (homo sapiens) => 1-Docosahexenoylglyceroethanolamine (Delta 4, 7, 10, 13, 16, 19), Lpe (22:6) + Cholesterol ester (from FULLR2)  (extracellular space)
   Genes: LCAT

194. Lecithin-Cholesterol Acyltransferase, Formation of 1-Hexadecenoylglycerophosphoethanolamine (C16:1 Pe, Delta 9)
   Chsterol c + Phosphatidylethanolamine (homo sapiens) => 1-Hexadecenoylglycerophosphoethanolamine (C16:1 Pe, Delta 9) + Cholesterol ester (from FULLR2)  (extracellular space)
   Genes: LCAT

195. Lecithin-Cholesterol Acyltransferase, Formation of 1-Pentadecanoylglycerophosphoethanolamine (C15:0 Pe)
   Chsterol c + Phosphatidylethanolamine (homo sapiens) => 1-Pentadecanoylglycerophosphoethanolamine (C15:0 Pe) + Cholesterol ester (from FULLR2)  (extracellular space)
   Genes: LCAT

196. Lecithin-Cholesterol Acyltransferase, Formation of 1-Heptadecanoylglycerophosphoethanolamine (C17:0 Pe)
   Chsterol c + Phosphatidylethanolamine (homo sapiens) => 1-Heptadecanoylglycerophosphoethanolamine (C17:0 Pe) + Cholesterol ester (from FULLR2)  (extracellular space)
   Genes: LCAT

197. Lecithin-Cholesterol Acyltransferase, Formation of 1-Arachidonoylglycerophosphoinositol
   Chsterol c + Phosphatidylinositol (homo sapiens) => 1-Arachidonoylglycerophosphoinositol + Cholesterol ester (from FULLR2)  (extracellular space)
   Genes: LCAT

198. Lecithin-Cholesterol Acyltransferase, Formation of Lysopc A C26:1 (Delta 5)
   Chsterol c + Phosphatidylcholine (homo sapiens) => Lysopc A C26:1 (Delta 5) + Cholesterol ester (from FULLR2)  (extracellular space)
   Genes: LCAT

199. Lecithin-Cholesterol Acyltransferase, Formation of Lysopc A C28:0
   Chsterol c + Phosphatidylcholine (homo sapiens) => Lysopc A C28:0 + Cholesterol ester (from FULLR2)  (extracellular space)
   Genes: LCAT

200. Lecithin-Cholesterol Acyltransferase, Formation of 1-Docosahexaenoylglycerophosphocholine
   Chsterol c + Phosphatidylcholine (homo sapiens) => 1-Docosahexaenoylglycerophosphocholine + Cholesterol ester (from FULLR2)  (extracellular space)
   Genes: LCAT

201. Lecithin-Cholesterol Acyltransferase, Formation of 1-Eicosadienoylglycerophosphocholine (Delta 11, 14)
   Chsterol c + Phosphatidylcholine (homo sapiens) => 1-Eicosadienoylglycerophosphocholine (Delta 11,14) + Cholesterol ester (from FULLR2)  (extracellular space)
   Genes: LCAT

202. Lecithin-Cholesterol Acyltransferase, Formation of 1-Linoleoylglycerophosphoethanolamine (Delta 9, 12)
   Chsterol c + Phosphatidylethanolamine (homo sapiens) => 1-Linoleoylglycerophosphoethanolamine (Delta 9,12) + Cholesterol ester (from FULLR2)  (extracellular space)
   Genes: LCAT

203. Hydrolysis of 1-Gamma-Linolenoyl-Cholesterol, Cholesterol-Ester (18:3, Delta 6, 9, 12)
   H2O + 1-Gamma-Linolenoyl-Cholesterol, Cholesterol-Ester (18:3, Delta 6, 9, 12) => Chsterol c + H+ + Gamma-linolenic acid  (lysosome)
   Genes: LIPA or CEL

204. Hydrolysis of 1-Timnodnoyl-Cholesterol, Cholesterol-Ester (20:5, Delta 5, 8, 11, 14, 17)
   H2O + 1-Timnodnoyl-Cholesterol, Cholesterol-Ester (20:5, Delta 5,8,11,14,17) => Chsterol c + H+ + Timnodonic acid C20:5, n-3  (lysosome)
   Genes: LIPA or CEL

205. Sterol 14Alpha-Demethylase
   H+ + Lanosterol + NADPH + O2 => 4,4-Dimethyl-14Alpha-Hydroxymethyl-5Alpha-Cholesta-8,24-Dien-3Beta-Ol + H2O + NADP+  (cytosol)
   Genes: CYP51A1

206. Sterol 14Alpha-Demethylase
   4,4-Dimethyl-14Alpha-Hydroxymethyl-5Alpha-Cholesta-8,24-Dien-3Beta-Ol + H+ + NADPH + O2 => 4,4-Dimethyl-14Alpha-Formyl-5Alpha-Cholesta-8,24-Dien-3Beta-Ol + 2 H2O + NADP+  (cytosol)
   Genes: CYP51A1

207. Sterol 14Alpha-Demethylase
   4,4-Dimethyl-14Alpha-Formyl-5Alpha-Cholesta-8,24-Dien-3Beta-Ol + NADPH + O2 => 4 4 dimethylcholesta 8 14 24 trienol + Formate + H2O + NADP+  (cytosol)
   Genes: CYP51A1

208. Methylsterol Monooxygenase
   4 4 dimethylzymosterol + H+ + NADPH + O2 => 4'-Hydroxymethyl-4'-Methyl-5'-Cholesta-8,24-Dien-3'-Ol + H2O + NADP+  (cytosol)
   Genes: MSMO1 or FAXDC2

209. Methylsterol Monooxygenase
   4'-Hydroxymethyl-4'-Methyl-5'-Cholesta-8,24-Dien-3'-Ol + H+ + NADPH + O2 => 4'-Formyl-4'-Methyl-5'-Cholesta-8,24-Dien-3'-Ol + 2 H2O + NADP+  (cytosol)
   Genes: MSMO1 or FAXDC2

210. Methylsterol Monooxygenase
   4'-Formyl-4'-Methyl-5'-Cholesta-8,24-Dien-3'-Ol + H+ + NADPH + O2 => 4 Methylzymosterol intermediate 1 + H2O + NADP+  (cytosol)
   Genes: MSMO1 or FAXDC2

211. 3Beta-Hydroxysteroid-4Alpha-Carboxylate 3-Dehydrogenase (Decarboxylating)
   4 Methylzymosterol intermediate 1 + NADP+ => 4 Methylzymosterol intermediate 2 + CO2 + H+ + NADPH  (cytosol)
   Genes: NSDHL or MAGEA2B

212. 3Beta-Hydroxysteroid 3-Dehydrogenase
   4 Methylzymosterol intermediate 2 + 3 H+ + NADP+ <=> 4Alpha-Methylzymosterol + NADPH  (cytosol)
   Genes: HSD17B7

213. Methylsterol Monooxygenase
   4Alpha-Methylzymosterol + H+ + NADPH + O2 => 4'-Hydroxymethyl-5'-Cholesta-8,24-Dien-3'-Ol + H2O + NADP+  (cytosol)
   Genes: MSMO1 or FAXDC2

214. Methylsterol Monooxygenase
   4'-Hydroxymethyl-5'-Cholesta-8,24-Dien-3'-Ol + H+ + NADPH + O2 => 4'-Formyl-5'-Cholesta-8,24-Dien-3'-Ol + 2 H2O + NADP+  (cytosol)
   Genes: MSMO1 or FAXDC2

215. Methylsterol Monooxygenase
   4'-Formyl-5'-Cholesta-8,24-Dien-3'-Ol + H+ + NADPH + O2 => 4'-Carboxy-5'-Cholesta-8,24-Dien-3'-Ol + H2O + NADP+  (cytosol)
   Genes: MSMO1 or FAXDC2

216. 3Beta-Hydroxysteroid-4Alpha-Carboxylate 3-Dehydrogenase (Decarboxylating)
   4'-Carboxy-5'-Cholesta-8,24-Dien-3'-Ol + NADP+ => 5Alpha-Cholesta-8,24-Dien-3-One + CO2 + H+ + NADPH  (cytosol)
   Genes: NSDHL

217. 3Beta-Hydroxysteroid 3-Dehydrogenase
   5Alpha-Cholesta-8,24-Dien-3-One + H+ + NADPH => NADP+ + Zymosterol  (cytosol)
   Genes: HSD17B7

218. Delta8,24-cholestadien-3beta-ol delta7-delta8-isomerase, EC 5.3.3.5
   Zymosterol => 5alpha-Cholesta-7,24-dien-3beta-ol  (cytosol)
   Genes: EBP

219. HMR 1516
   5alpha-Cholesta-7,24-dien-3beta-ol + H+ + NADPH + O2 => 7-Dehydrodesmosterol + 2 H2O + NADP+  (cytosol)
   Genes: SC5D

220. 7-Dehydrocholesterol Reductase, EC 1.3.1.21
   7-Dehydrodesmosterol + H+ + NADPH <=> Desmosterol; 3beta-cholesta-5,24-dien-3-ol + NADP+  (cytosol)

221. Desmosterol reductase, EC 1.3.1.72
   Desmosterol; 3beta-cholesta-5,24-dien-3-ol + H+ + NADPH => Chsterol c + NADP+  (cytosol)
   Genes: DHCR24

222. Hydroxymethylglutaryl CoA synthase, EC 2.3.3.10
   Acetoacetyl-CoA + Acetyl-CoA + H2O => CoA + H+ + Hydroxymethylglutaryl CoA  (cytosol)
   Genes: HMGCS1 or HMGCS1

223. Cytochrome P450 lanosterol 14 alpha demethylase  NADP
   2 H+ + Lanosterol + 3 NADPH + 3 O2 => 4 4 dimethylcholesta 8 14 24 trienol + Formate + 4 H2O + 3 NADP+  (cytosol)
   Genes: CYP4F8

224. Cholesterol monooxygenase, EC 1.14.15.6
   Chsterol c + H+ + NADPH + O2 => 20alpha-hydroxy cholesterol + H2O + NADP+  (mitochondria)

225. Farnesyl-Diphosphate:Farnesyl-Diphosphate Farnesyltransferase
   2 Farnesyl diphosphate <=> Presqualene Diphosphate + Diphosphate  (endoplasmic reticulum)
   Genes: FDFT1

226. RE3181C
   CO2 + 3 Lanosterol => 3 4 4 dimethylcholesta 8 14 24 trienol + 4 One Carbon Unit + 2 H2O  (cytosol)

227. Hydroxymethylglutaryl CoA synthase  mitochondrial, EC 2.3.3.10
   Acetoacetyl-CoA + Acetyl-CoA + H2O => CoA + H+ + Hydroxymethylglutaryl CoA  (mitochondria)
   Genes: HMGCS2

228. Hydroxymethylglutaryl-CoA lyase, EC 4.1.3.4
   Hydroxymethylglutaryl CoA => Acetoacetate + Acetyl-CoA  (mitochondria)
   Genes: HMGCL or HMGCLL1

229. Acetoacetate:CoA ligase (AMP-forming) Butanoate metabolism EC:6.2.1.16
   Acetoacetate + ATP + CoA => Acetoacetyl-CoA + AMP + Diphosphate  (mitochondria)
   Genes: AACS

Subsystem: Cholesterol metabolism